Alternate carbon metabolism in Saccharomyces cerevisiae S288C
Subsystem of The Consensus Genome-Scale Metabolic Model of Yeast (hongzhonglu/digital_cell_course), a genome-scale metabolic model of Saccharomyces cerevisiae S288C. It holds 16 reactions and 10 genes.

1. D-arabinose 1-dehydrogenase (NAD) (r_0320), EC 1.1.1.116
   D-arabinose + NAD -> D-arabinono-1,4-lactone + H+ + NADH  (cytoplasm)
   Genes: ARA2 [YMR041C]
   Evidence: PMID 17097644

2. D-arabinono-1,4-lactone oxidase (r_0319), EC 1.1.3.37
   D-arabinono-1,4-lactone + oxygen -> dehydro-D-arabinono-1,4-lactone + H+ + hydrogen peroxide  (cytoplasm)
   Genes: ALO1 [YML086C]
   Evidence: PMID 10508108
   Note: model.S(601,283) curated (PR #222) | rxnDirection curated (PR #227)

3. S-formylglutathione hydralase (r_0987), EC 3.1.2.12
   H2O + S-formylglutathione -> formate + glutathione + H+  (cytoplasm)
   Genes: YJL068C
   Note: rxnDirection curated (PR #227)

4. 2-Deoxy-D-glucose 6-phosphate phosphohydrolase (r_4191), EC 3.1.3.68
   H2O + 2-deoxy-D-glucose 6-phosphate <-> phosphate + 2-deoxy-D-glucose  (cytoplasm)
   Genes: DOG2 [YHR043C] or DOG1 [YHR044C]
   Note: added after new annotation (PR #142)

5. 4-nitrophenyl phosphate phosphohydrolase (r_4220), EC 3.1.3.41
   H2O + 4-nitrophenyl phosphate <-> H+ + phosphate + 4-nitrophenol  (cytoplasm)
   Genes: PHO13 [YDL236W]
   Note: added after new annotation (PR #142)

6. Probable amidase (EC 3.5.1.4) (r_4230)
   ammonium + Acrylic acid <-> H2O + Acrylamide  (cytoplasm)
   Genes: AMD2 [YDR242W]
   Note: added after new annotation (PR #142)

7. Fatty aldehyde dehydrogenase HFD1 (EC 1.2.1.3) (r_4303)
   H2O + NAD + trans-3-Chloroallyl aldehyde <-> 2 H+ + NADH + trans-3-Chloroacrylic acid  (cytoplasm)
   Genes: HFD1 [YMR110C]
   Note: added after new annotation (PR #142) | model.S(942,3664) curated (PR #222) | model.S(947,3664) curated (PR #222)

8. Fatty aldehyde dehydrogenase HFD1 (EC 1.2.1.3) (r_4304)
   H2O + NAD + cis-3-Chloroallyl aldehyde <-> 2 H+ + NADH + cis-3-Chloroacrylic acid  (cytoplasm)
   Genes: HFD1 [YMR110C]
   Note: added after new annotation (PR #142) | model.S(942,3665) curated (PR #222) | model.S(947,3665) curated (PR #222)

9. Chloroacetaldehyde:NAD+ oxidoreductase (r_4305), EC 1.2.1.3
   H2O + NAD + Chloroacetaldehyde <-> 2 H+ + NADH + Chloroacetic acid  (cytoplasm)
   Genes: HFD1 [YMR110C]
   Note: added after new annotation (PR #142) | model.S(601,3666) curated (PR #222)

10. Aldehyde:NAD+ oxidoreductase (r_4306), EC 1.2.1.3
   H2O + NAD + Perillyl aldehyde <-> 2 H+ + NADH + Perillic acid  (cytoplasm)
   Genes: HFD1 [YMR110C]
   Note: added after new annotation (PR #142) | model.S(601,3667) curated (PR #222)

11. beta-glucosidase (methyl-alpha-D-glucoside) (r_4390), EC 3.2.1.21
   H2O + methyl alpha-D-glucopyranoside <-> D-glucose + methanol  (cytoplasm)
   Note: added after the Biolog update (PR #149); seed:rxn09978;methyl alpha-D-glucopyranoside_C Source | MetaNetX ID curated (PR #220)

12. arabinose reductase (D-arabinose) (r_4491)
   D-arabinose + H+ + NADPH -> NADP(+) + D-arabinitol  (cytoplasm)
   Note: added after the Biolog update (PR #149); D-arabinose_C Source

13. D-arabinose 1-dehydrogenase (NADP) (r_0321), EC 1.1.1.117
   D-arabinose + NADP(+) -> D-arabinono-1,4-lactone + H+ + NADPH  (cytoplasm)
   Genes: ARA1 [YBR149W]

14. Carboxylic ester hydrolases (r_4569), EC 3.1.1.-, 3.1.1.2
   acetate + H+ + Hydroquinone -> H2O + 4-hydroxyphenyl acetate  (cytoplasm)
   Note: metabolites observed in metabolomics data (PR #156)

15. 3-oxopropanoate carboxy-lyase (r_4575), EC 4.1.1.-, 4.2.1.155
   H+ + 3-oxopropanoate -> acetaldehyde + CO2  (cytoplasm)
   Note: metabolites observed in metabolomics data (PR #156)

16. D-ribulokinase (r_4757), EC 2.7.1.47
   ATP + D-ribulose <-> ADP + D-ribulose 5-phosphate + H+  (cytoplasm)
   Genes: YDR109C
   Note: New rxns from databases curation (PR #304)